# RNA degradation - Neisseria meningitidis M04-240196 (serogroup B)
KEGG pathway nmq03018
Organism: Neisseria meningitidis M04-240196 (serogroup B) (Prokaryotes > Bacteria > Betaproteobacteria > Neisseria)
The steps and any description are KEGG's general ones. This genome's genes are matched to them by orthology.
Class: Genetic Information Processing > Folding, sorting and degradation

[Genes]
  nudH (NMBM04240196_0548): di-nucleoside polyphosphate hydrolase [K08311; EC 3.6.1.-]
  rne (NMBM04240196_0204): ribonuclease E [K08300; EC 3.1.26.12]
  eno (NMBM04240196_0916): phosphopyruvate hydratase [K01689; EC 4.2.1.11]
  pnp (NMBM04240196_1406): polyribonucleotide nucleotidyltransferase [K00962; EC 2.7.7.8]
  NMBM04240196_0793: putative ATP-dependent RNA helicase rhlE [K11927; EC 5.6.2.7]
  rnr (NMBM04240196_1000): ribonuclease R [K12573; EC 3.1.13.1]
  recQ (NMBM04240196_0281): ATP-dependent DNA helicase RecQ [K03654; EC 5.6.2.4]
  rho (NMBM04240196_1549): transcription termination factor Rho [K03628]
  dnaK (NMBM04240196_1612): chaperone protein DnaK [K04043]
  groL (NMBM04240196_1909): chaperonin GroL [K04077; EC 5.6.1.7]
  hfq (NMBM04240196_1413): RNA chaperone Hfq [K03666]
  ppk (NMBM04240196_1835): polyphosphate kinase [K00937; EC 2.7.4.1]
  pcnB (NMBM04240196_1327): poly(A) polymerase [K00970; EC 2.7.7.19]
